AGORA2 Enterococcus faecalis B4638: Cell wall biosynthesis
Organism: Enterococcus faecalis B4638
64 reactions and 29 genes.

reaction | equation | compartment | EC | gene rule | PMID
CDP-glycerol polyglycerophosphate glycerophosphotransferase | N-Acetyl-beta-D-mannosaminyl-1,4-N-acetyl-D- glucosaminyldiphosphoundecaprenol + 45 CDPglycerol <-> 45 CMP + 45 H+ + Prenol-45n teichoic acid | cytosol | - | SQM_RS10560 and SQM_RS16635 | -
D-alanine-polyphosphoribitol ligase | 45 D-alanine + 45 ATP + Prenol-45n teichoic acid -> 45 AMP + 45 H2O + 45 Diphosphate + Prenol-45n teichoic acid-alanine substituted | cytosol | - | SQM_RS17635 and SQM_RS17640 and SQM_RS17645 and SQM_RS17630 | -
Teichoic acid D-alanine substituted export | Peptidoglycan polymer (n-1 subunits) + Prenol-45n teichoic acid-alanine substituted <-> glycerol teichoic acid (n=45), linked, D-ala substituted + Undecaprenyl phosphate | cytosol | - | (SQM_RS16595 or SQM_RS15415) and (SQM_RS16600 or SQM_RS15410) | -
UDP-N-acetylglucosamine:undecaprenylphosphate N-acetylglucosamine -1-phosphate transferase | UDP-N-acetyl-alpha-D-glucosamine(2-) + Undecaprenyl phosphate -> UMP + Undecaprenyl diphospho N-acetyl-glucosamine | cytosol | 2.7.8.33 | SQM_RS15475 | -
Minor teichoic acid synthesis (n=30) | H2O + 30 UDP-N-acetyl-D-galactosamine(2-) + 30 UDPglucose <-> minor teichoic acid (acetylgalactosamine glucose phosphate, n=30) + 30 UDP + 30 UMP | cytosol | - | - | -
phospho-N-acetylmuramoyl-pentapeptide-transferase (gamma-glutamate) | UDP-N-acetylmuramoyl-L-alanyl-gamma-D-glutamyl-L-lysyl-D-alanyl-D-alanine + Undecaprenyl phosphate -> Undecaprenyl-diphospho-N-acetylmuramoyl-L-alanyl-gamma-D-glutamyl-L-lysyl-D-alanyl-D-alanine + UMP | cytosol | 2.7.8.13 | SQM_RS09610 | -
UDP-N-acetylglucosamine-N-acetylmuramyl-(pentapeptide)pyrophosphoryl-undecaprenol N-acetylglucosamine transferase | Undecaprenyl-diphospho-N-acetylmuramoyl-L-alanyl-gamma-D-glutamyl-L-lysyl-D-alanyl-D-alanine + UDP-N-acetyl-alpha-D-glucosamine(2-) -> H+ + Undecaprenyl-diphospho-N-acetylmuramoyl-(N-acetylglucosamine)-L-alanyl-gamma-D-glutamyl-L-lysyl-D-alanyl-D-alanine + UDP | cytosol | 2.4.1.227 | SQM_RS09620 | -
glutamine synthetase (uaaGgla) | ATP + Ammonium + Undecaprenyl-diphospho-N-acetylmuramoyl-(N-acetylglucosamine)-L-alanyl-gamma-D-glutamyl-L-lysyl-D-alanyl-D-alanine -> ADP + H+ + phosphate + Undecaprenyl-diphospho-N-acetylmuramoyl-(N-acetylglucosamine)-L-alanyl-D-isoglutaminyl-L-lysyl-D-alanyl-D-alanine | cytosol | 6.3.1.2 | SQM_RS15300 | -
phospho-N-acetylmuramoyl-pentapeptide-transferase (meso-2,6-diaminopimelate) | Undecaprenyl phosphate + UDP-N-acetylmuramoyl-L-alanyl-D-glutamyl-meso-2,6-diaminopimeloyl-D-alanyl-D-alanine -> Undecaprenyl-diphospho-N-acetylmuramoyl-L-alanyl-D-glutamyl-meso-2,6-diaminopimeloyl-D-alanyl-D-alanine + UMP | cytosol | 2.7.8.13 | SQM_RS09610 | -
UDP-N-acetylglucosamine-N-acetylmuramyl-(pentapeptide)pyrophosphoryl-undecaprenol N-acetylglucosamine transferase | UDP-N-acetyl-alpha-D-glucosamine(2-) + Undecaprenyl-diphospho-N-acetylmuramoyl-L-alanyl-D-glutamyl-meso-2,6-diaminopimeloyl-D-alanyl-D-alanine -> H+ + Undecaprenyl-diphospho-N-acetylmuramoyl-(N-acetylglucosamine)-L-ala-D-glu-meso-2,6-diaminopimeloyl-D-ala-D-ala + UDP | cytosol | 2.4.1.227 | SQM_RS09620 | -
glutamine synthetase (uaagmda) | ATP + Ammonium + Undecaprenyl-diphospho-N-acetylmuramoyl-(N-acetylglucosamine)-L-ala-D-glu-meso-2,6-diaminopimeloyl-D-ala-D-ala -> ADP + H+ + phosphate + Undecaprenyl-diphospho-N-acetylmuramoyl-(N-acetylglucosamine)-L-alanyl-D-glutaminyl-meso-2,6-diaminopimeloyl-D-alanyl-D-alanine | cytosol | 6.3.1.2 | SQM_RS15300 | -
Peptidoglycan subunit synthesis | Peptidoglycan polymer (n-1 subunits) + H+ + Undecaprenyl-diphospho-N-acetylmuramoyl-(N-acetylglucosamine)-L-ala-D-glu-meso-2,6-diaminopimeloyl-D-ala-D-ala -> Peptidoglycan polymer (n subunits) + CO2 + Undecaprenyl diphosphate | cytosol | - | SQM_RS13290 or SQM_RS08140 or SQM_RS10440 | -
undecaprenyl-diphosphatase | H2O + Undecaprenyl diphosphate -> H+ + phosphate + Undecaprenyl phosphate | cytosol | 3.6.1.27 | SQM_RS16370 | -
Teichoic acid glucose substituted export | Peptidoglycan polymer (n-1 subunits) + Prenol-45n teichoic acid-glucose substituted <-> glycerol teichoic acid (n=45), linked, glucose substituted + Undecaprenyl phosphate | cytosol | - | (SQM_RS15415 or SQM_RS16595) and (SQM_RS15410 or SQM_RS16600) | -
Teichoic acid unsubstituted export | Peptidoglycan polymer (n-1 subunits) + Prenol-45n teichoic acid <-> glycerol teichoic acid (n=45), linked, unsubstituted + Undecaprenyl phosphate | cytosol | - | (SQM_RS16595 or SQM_RS15415) and (SQM_RS16600 or SQM_RS15410) | -
Polyglycerol-phosphate alpha-glucosyltransferase | Prenol-45n teichoic acid + 45 UDPglucose <-> 45 H+ + Prenol-45n teichoic acid-glucose substituted + 45 UDP | cytosol | - | - | -
Ethanolamine ammonia-lyase | Ethanolamine -> Acetaldehyde + Ammonium | cytosol | 4.3.1.7 | SQM_RS12765 or SQM_RS12760 | -
glucosamine-1-phosphate N-acetyltransferase | Acetyl-CoA + D-Glucosamine 1-phosphate -> N-Acetyl-D-glucosamine 1-phosphate + CoA + H+ | cytosol | 2.3.1.157 | 1157408.3.102_5_4.peg | -
glutamine synthetase (uaaAgld) | ATP + Ammonium + Undecaprenyl-diphospho-N-acetylmuramoyl-(N-acetylglucosamine)-L-alanyl-D-glutamyl-L-lysyl-D-alanyl-D-alanine -> ADP + H+ + phosphate + Undecaprenyl-diphospho-N-acetylmuramoyl-(N-acetylglucosamine)-L-alanyl-D-glutaminyl-L-lysyl-D-alanyl-D-alanine | cytosol | 6.3.1.2 | SQM_RS15300 | -
Hexadecanoyl(palmitoyl)-glycerol-3-phosphate O-acyltransferase | Glycerol 3-phosphate + fa6coa,Iso-C16:0 CoA Isohexadecanoyl-CoA <-> 1-hexadecanoyl-sn-glycerol 3-phosphate + CoA | cytosol | - | SQM_RS19910 and SQM_RS12820 | -
isoheptadecanoyl-UDP-glucosyltransferase (monoglucosyl) | 1,2-Diisoheptadecanoyl-sn-glycerol + UDPglucose <-> H+ + Monoglucosyl-1,2 diisoheptadecanoylglycerol + UDP | cytosol | - | - | -
isoheptadecanoyl-UDP-glucosyltransferase (diglucosyl) | Monoglucosyl-1,2 diisoheptadecanoylglycerol + UDPglucose <-> Diglucosyl-1,2 diisoheptadecanoylglycerol + H+ + UDP | cytosol | - | - | -
isoheptadecanoyl-lipoteichoic acid synthesis (n=24), linked, unsubstituted | 24 CDPglycerol + Diglucosyl-1,2 diisoheptadecanoylglycerol <-> 24 CMP + 24 H+ + Isoheptadecanoyllipoteichoic acid (n=24), linked, unsubstituted | cytosol | 2.7.8.12 | SQM_RS16635 | -
Isoheptadecanoyl-lipoteichoic acid synthesis n=24 linked glucose substituted | Isoheptadecanoyllipoteichoic acid (n=24), linked, unsubstituted + 24 UDPglucose <-> 24 H+ + Isoheptadecanoyllipoteichoic acid (n=24), linked, glucose substituted + 24 UDP | cytosol | - | - | -
Isoheptadecanoyl-lipoteichoic acid synthesis n=24 unlinked D-alanine substituted | 24 D-alanine + 24 ATP + Isoheptadecanoyllipoteichoic acid (n=24), linked, unsubstituted -> 24 AMP + 24 H2O + Isoheptadecanoyllipoteichoic acid (n=24), linked, D-alanine substituted + 24 Diphosphate | cytosol | - | SQM_RS17630 | -
isoheptadecanoyl-lipoteichoic acid synthesis (n=24), linked, N-acetylglucosamine substituted | Isoheptadecanoyllipoteichoic acid (n=24), linked, unsubstituted + 24 UDP-N-acetyl-alpha-D-glucosamine(2-) <-> 24 H+ + Isoheptadecanoyllipoteichoic acid (n=24), linked, N-acetyl-D-glucosamine + 24 UDP | cytosol | 2.7.8.- | SQM_RS15475 | -
phosphoglucosamine mutase | D-Glucosamine 1-phosphate <-> D-Glucosamine 6-phosphate | cytosol | 5.4.2.10 | 1157408.3.2061_3.peg | -
Stearoyl-glycerol-3-phosphate O-acyltransferase | Glycerol 3-phosphate + Stearoyl-CoA (n-C18:0CoA) -> 1-octadecanoyl-sn-glycerol 3-phosphate + CoA | cytosol | - | SQM_RS12820 and SQM_RS19910 | -
Stearoyl-UDP-glucosyltransferase monoglucosyl | 1,2-Diacyl-sn-glycerol (dioctadecanoyl, n-C18:0) + UDPglucose -> H+ + Monoglucosyl-1,2 distearoylglycerol + UDP | cytosol | - | - | -
Stearoyl-UDP-glucosyltransferase diglucosyl | Monoglucosyl-1,2 distearoylglycerol + UDPglucose -> Diglucosyl-1,2 distearoylglycerol + H+ + UDP | cytosol | - | - | -
stearoyl-lipoteichoic acid synthesis (n=24), linked, unsubstituted | 24 CDPglycerol + Diglucosyl-1,2 distearoylglycerol <-> 24 CMP + 24 H+ + Stearoyllipoteichoic acid (n=24), linked, unsubstituted | cytosol | 2.7.8.12 | SQM_RS16635 | -
Stearoyl-lipoteichoic acsd synthesis n=24 linked glucose substituted | Stearoyllipoteichoic acid (n=24), linked, unsubstituted + 24 UDPglucose <-> 24 H+ + Stearoyllipoteichoic acid (n=24), linked, glucose substituted + 24 UDP | cytosol | - | - | -
Stearoyl-lipoteichoic acid synthesis n=24 unlinked D-alanine substituted | 24 D-alanine + 24 ATP + Stearoyllipoteichoic acid (n=24), linked, unsubstituted -> 24 AMP + 24 H2O + 24 Diphosphate + Stearoyllipoteichoic acid (n=24), linked, D-alanine substituted | cytosol | - | SQM_RS17630 | -
stearoyl-lipoteichoic acid synthesis (n=24), linked, N-acetylglucosamine substituted | Stearoyllipoteichoic acid (n=24), linked, unsubstituted + 24 UDP-N-acetyl-alpha-D-glucosamine(2-) <-> 24 H+ + Stearoyllipoteichoic acid (n=24), linked, N-acetyl-D-glucosamine + 24 UDP | cytosol | 2.7.8.- | SQM_RS15475 | -
Tetradecanoyl-CoA(myristoyl)-glycerol-3-phosphate O-acyltransferase | Glycerol 3-phosphate + Tetradecanoyl-CoA (n-C14:0CoA) <-> 1-tetradecanoyl-sn-glycerol 3-phosphate + CoA | cytosol | - | SQM_RS12820 and SQM_RS19910 | -
DTDP-4-Dehydrorhamnose 3, 5-Epimerase | dTDP-4-dehydro-6-deoxy-alpha-D-glucose(2-) -> dTDP-4-dehydro-6-deoxy-L-mannose(2-) | cytosol | 5.1.3.13 | SQM_RS15450 | -
myristoyl-lipoteichoic acid synthesis (n=24), linked, unsubstituted | 24 CDPglycerol + Diglucosyl-1,2 dimyristoylglycerol <-> 24 CMP + 24 H+ + Myristoyllipoteichoic acid (n=24), linked, unsubstituted | cytosol | 2.7.8.12 | SQM_RS16635 | -
Myristoyl-lipoteichoic acid synthesis n=24 unlinked D-alanine substituted | 24 D-alanine + 24 ATP + Myristoyllipoteichoic acid (n=24), linked, unsubstituted -> 24 AMP + 24 H2O + Myristoyllipoteichoic acid (n=24), linked, D-alanine substituted + 24 Diphosphate | cytosol | - | SQM_RS17630 | -
myristoyl-lipoteichoic acid synthesis (n=24), linked, N-acetylglucosamine substituted | Myristoyllipoteichoic acid (n=24), linked, unsubstituted + 24 UDP-N-acetyl-alpha-D-glucosamine(2-) <-> 24 H+ + Myristoyllipoteichoic acid (n=24), linked, N-acetyl-D-glucosamine + 24 UDP | cytosol | 2.7.8.- | SQM_RS15475 | -
palmitoyl-lipoteichoic acid synthesis (n=24), linked, unsubstituted | 24 CDPglycerol + Diglucosyl-1,2 dipalmitoylglycerol <-> 24 CMP + 24 H+ + Palmitoyllipoteichoic acid (n=24), linked, unsubstituted | cytosol | 2.7.8.12 | SQM_RS16635 | -
Palmitoyl-lipoteichoic acid synthesis n=24 unlinked D-alanine substituted | 24 D-alanine + 24 ATP + Palmitoyllipoteichoic acid (n=24), linked, unsubstituted -> 24 AMP + 24 H2O + Palmitoyllipoteichoic acid (n=24), linked, D-alanine substituted + 24 Diphosphate | cytosol | - | SQM_RS17630 | -
palmitoyl-lipoteichoic acid synthesis (n=24), linked, N-acetylglucosamine substituted | Palmitoyllipoteichoic acid (n=24), linked, unsubstituted + 24 UDP-N-acetyl-alpha-D-glucosamine(2-) <-> 24 H+ + Palmitoyllipoteichoic acid (n=24), linked, N-acetyl-D-glucosamine + 24 UDP | cytosol | 2.7.8.- | SQM_RS15475 | -
anteisopentadecanoyl-lipoteichoic acid synthesis (n=24), linked, unsubstituted | 24 CDPglycerol + Diglucosyl-1,2 dianteisopentadecanoylglycerol <-> Anteisopentadecanoyllipoteichoic acid (n=24), linked, unsubstituted + 24 CMP + 24 H+ | cytosol | 2.7.8.12 | SQM_RS16635 | -
Anteisopentadecanoyl-lipoteichoic acid synthesis n=24 unlinked D-alanine substituted | Anteisopentadecanoyllipoteichoic acid (n=24), linked, unsubstituted + 24 D-alanine + 24 ATP -> Anteisopentadecanoyllipoteichoic acid (n=24), linked, D-alanine substituted + 24 AMP + 24 H2O + 24 Diphosphate | cytosol | - | SQM_RS17630 | -
anteisopentadecanoyl-lipoteichoic acid synthesis (n=24), linked, N-acetylglucosamine substituted | Anteisopentadecanoyllipoteichoic acid (n=24), linked, unsubstituted + 24 UDP-N-acetyl-alpha-D-glucosamine(2-) <-> Anteisopentadecanoyllipoteichoic acid (n=24), linked, N-acetyl-D-glucosamine + 24 H+ + 24 UDP | cytosol | 2.7.8.- | SQM_RS15475 | -
anteisoheptadecanoyl-lipoteichoic acid synthesis (n=24), linked, unsubstituted | 24 CDPglycerol + Diglucosyl-1,2 dianteisoheptadecanoylglycerol <-> Anteisoheptadecanoyllipoteichoic acid (n=24), linked, unsubstituted + 24 CMP + 24 H+ | cytosol | 2.7.8.12 | SQM_RS16635 | -
Anteisoheptadecanoyl-lipoteichoic acid synthesis n=24 linked glucose substituted | Anteisoheptadecanoyllipoteichoic acid (n=24), linked, unsubstituted + 24 UDPglucose <-> Anteisoheptadecanoyllipoteichoic acid (n=24), linked, glucose substituted + 24 H+ + 24 UDP | cytosol | - | - | -
Anteisoheptadecanoyl-lipoteichoic acid synthesis n=24 unlinked D-alanine substituted | Anteisoheptadecanoyllipoteichoic acid (n=24), linked, unsubstituted + 24 D-alanine + 24 ATP -> Anteisoheptadecanoyllipoteichoic acid (n=24), linked, D-alanine substituted + 24 AMP + 24 H2O + 24 Diphosphate | cytosol | - | SQM_RS17630 | -
anteisoheptadecanoyl-lipoteichoic acid synthesis (n=24), linked, N-acetylglucosamine substituted | Anteisoheptadecanoyllipoteichoic acid (n=24), linked, unsubstituted + 24 UDP-N-acetyl-alpha-D-glucosamine(2-) <-> Anteisoheptadecanoyllipoteichoic acid (n=24), linked, N-acetyl-D-glucosamine + 24 H+ + 24 UDP | cytosol | 2.7.8.- | SQM_RS15475 | -
isotetradecanoyl-lipoteichoic acid synthesis (n=24), linked, unsubstituted | 24 CDPglycerol + Diglucosyl-1,2 diisotetradecanoylglycerol <-> 24 CMP + 24 H+ + Isotetradecanoyllipoteichoic acid (n=24), linked, unsubstituted | cytosol | 2.7.8.12 | SQM_RS16635 | -
Isotetradecanoyl-lipoteichoic acid synthesis n=24 unlinked D-alanine substituted | 24 D-alanine + 24 ATP + Isotetradecanoyllipoteichoic acid (n=24), linked, unsubstituted -> 24 AMP + 24 H2O + Isotetradecanoyllipoteichoic acid (n=24), linked, D-alanine substituted + 24 Diphosphate | cytosol | - | SQM_RS17630 | -
isotetradecanoyl-lipoteichoic acid synthesis (n=24), linked, N-acetylglucosamine substituted | Isotetradecanoyllipoteichoic acid (n=24), linked, unsubstituted + 24 UDP-N-acetyl-alpha-D-glucosamine(2-) <-> 24 H+ + Isotetradecanoyllipoteichoic acid (n=24), linked, N-acetyl-D-glucosamine + 24 UDP | cytosol | 2.7.8.- | SQM_RS15475 | -
isopentadecanoyl-lipoteichoic acid synthesis (n=24), linked, unsubstituted | 24 CDPglycerol + Diglucosyl-1,2 diisopentadecanoylglycerol <-> 24 CMP + 24 H+ + Isopentadecanoyllipoteichoic acid (n=24), linked, unsubstituted | cytosol | 2.7.8.12 | SQM_RS16635 | -
Isopentadecanoyl-lipoteichoic acid synthesis n=24 unlinked D-alanine substituted | 24 D-alanine + 24 ATP + Isopentadecanoyllipoteichoic acid (n=24), linked, unsubstituted -> 24 AMP + 24 H2O + Isopentadecanoyllipoteichoic acid (n=24), linked, D-alanine substituted + 24 Diphosphate | cytosol | - | SQM_RS17630 | -
isopentadecanoyl-lipoteichoic acid synthesis (n=24), linked, N-acetylglucosamine substituted | Isopentadecanoyllipoteichoic acid (n=24), linked, unsubstituted + 24 UDP-N-acetyl-alpha-D-glucosamine(2-) <-> 24 H+ + Isopentadecanoyllipoteichoic acid (n=24), linked, N-acetyl-D-glucosamine + 24 UDP | cytosol | 2.7.8.- | SQM_RS15475 | -
isohexadecanoyl-lipoteichoic acid synthesis (n=24), linked, unsubstituted | 24 CDPglycerol + Diglucosyl-1,2 diisohexadecanoylglycerol <-> 24 CMP + 24 H+ + Isohexadecanoyllipoteichoic acid (n=24), linked, unsubstituted | cytosol | 2.7.8.12 | SQM_RS16635 | -
Isohexadecanoyl-lipoteichoic acid synthesis n=24 unlinked D-alanine substituted | 24 D-alanine + 24 ATP + Isohexadecanoyllipoteichoic acid (n=24), linked, unsubstituted -> 24 AMP + 24 H2O + Isohexadecanoyllipoteichoic acid (n=24), linked, D-alanine substituted + 24 Diphosphate | cytosol | - | SQM_RS17630 | -
isohexadecanoyl-lipoteichoic acid synthesis (n=24), linked, N-acetylglucosamine substituted | Isohexadecanoyllipoteichoic acid (n=24), linked, unsubstituted + 24 UDP-N-acetyl-alpha-D-glucosamine(2-) <-> 24 H+ + Isohexadecanoyllipoteichoic acid (n=24), linked, N-acetyl-D-glucosamine + 24 UDP | cytosol | 2.7.8.- | SQM_RS15475 | -
UDP-N-acetylenolpyruvoylglucosamine reductase | H+ + NADPH + UDP-N-acetyl-3-O-(1-carboxyvinyl)-D-glucosamine -> NADP+ + UDP-N-acetylmuramate | cytosol | 1.1.1.158 | SQM_RS17575 | -
UDP-N-acetylmuramoyl-L-alanine synthetase | L-alanine + ATP + UDP-N-acetylmuramate -> ADP + H+ + phosphate + UDP-N-acetylmuramoyl-L-alanine | cytosol | 6.3.2.8 | SQM_RS14075 | -
UDP-N-acetylmuramoyl-L-alanyl-D-glutamate synthetase | ATP + D-Glutamate + UDP-N-acetylmuramoyl-L-alanine -> ADP + H+ + phosphate + UDP-N-acetylmuramoyl-L-alanyl-D-glutamate | cytosol | 6.3.2.9 | SQM_RS09615 | -
UDP-N-acetylmuramoyl-L-alanyl-D-glutamyl-meso-2,6-diaminopimelate synthetase | meso-2,6-Diaminoheptanedioate + ATP + UDP-N-acetylmuramoyl-L-alanyl-D-glutamate -> ADP + H+ + phosphate + UDP-N-acetylmuramoyl-L-alanyl-D-gamma-glutamyl-meso-2,6-diaminopimelate | cytosol | 6.3.2.13 | - | -
UDP-N-acetylmuramoyl-L-alanyl-D-glutamyl-meso-2,6-diaminopimeloyl-D-alanyl-D-alanine synthetase | D-Alanyl-D-alanine + ATP + UDP-N-acetylmuramoyl-L-alanyl-D-gamma-glutamyl-meso-2,6-diaminopimelate -> ADP + H+ + phosphate + UDP-N-acetylmuramoyl-L-alanyl-D-glutamyl-meso-2,6-diaminopimeloyl-D-alanyl-D-alanine | cytosol | 6.3.2.15 | - | -
Undecaprenyl diphosphate synthase | Farnesyl diphosphate + 8 Isopentenyl diphosphate -> 8 Diphosphate + Undecaprenyl diphosphate | cytosol | 2.5.1.31 | SQM_RS16645 | -

Genes: SQM_RS15475, SQM_RS17635, SQM_RS17640, SQM_RS17645, SQM_RS17630, SQM_RS10560, SQM_RS16635, SQM_RS12765, SQM_RS12760, 1157408.3.102_5_4.peg, SQM_RS15300, SQM_RS19910, SQM_RS12820, SQM_RS09610, SQM_RS13290, SQM_RS08140, SQM_RS10440, 1157408.3.2061_3.peg, SQM_RS15450, SQM_RS16595, SQM_RS15415, SQM_RS16600, SQM_RS15410, SQM_RS09620, SQM_RS09615, SQM_RS14075, SQM_RS17575, SQM_RS16370, SQM_RS16645